Model Exported from COBRA Toolbox (emilpaulitz/PCM): MetaCyc:adenosine nucleotides degradation I
Organism: an organism or community that the file does not name
3 reactions.

reaction | equation | compartment | EC | gene rule | PMID
AMP aminohydrolase | Adenosine 5-monophosphate + H2O, water + H+, proton + 0.447505 prot_standard => Inosine 5-Monophosphate + Ammonia | chloroplast | 3.5.4.17, 3.5.4.6 | - | -
IMP:NAD+ oxidoreductase | H2O, water + H+, proton + Inosine 5-Monophosphate + NAD+ + 0.447505 prot_standard => NADH + Xanthosine 5'-phosphate | chloroplast | 1.1.1.205 | - | -
IMP:NAD+ oxidoreductase (reversible) | NADH + Xanthosine 5'-phosphate + 0.447505 prot_standard => H2O, water + H+, proton + Inosine 5-Monophosphate + NAD+ | chloroplast | 1.1.1.205 | - | -